One subsystem of bin39_SPAdes_re-assembly_contigs.fa_assembly.RAST.mdl (vicru93/Community-scale-metabolic-modelling-in-AD), a genome-scale metabolic model of an organism or community that the file does not name: 3 reactions and 14 genes.
The model file names no subsystems; reactions are grouped by the subsystem or pathway that their identifiers have in BiGG, VMH, KEGG or MetaCyc, so a group may be only a fragment of its pathway.

reaction | equation | compartment | EC | gene rule | PMID
Coenzyme B:coenzyme M:methanophenazine oxidoreductase | H+ + CoM-S-S-CoB + Dihydromethanophenazine ⇌ CoM + HTP + Methanophenazine | cytosol | 1.8.98.1 | bin39_SPAdes_re-assembly_contigs.fa_assembly.RAST.CDS.1053_mRNA and bin39_SPAdes_re-assembly_contigs.fa_assembly.RAST.CDS.1053 and bin39_SPAdes_re-assembly_contigs.fa_assembly.RAST.CDS.1052 and bin39_SPAdes_re-assembly_contigs.fa_assembly.RAST.CDS.1052_mRNA | -
ATP:D-fructose-6-phosphate 1-phosphotransferase | ATP + D-fructose-6-phosphate → ADP + H+ + D-fructose-1,6-bisphosphate | cytosol | 2.7.1.11 | bin39_SPAdes_re-assembly_contigs.fa_assembly.RAST.CDS.336_mRNA and bin39_SPAdes_re-assembly_contigs.fa_assembly.RAST.CDS.191 and bin39_SPAdes_re-assembly_contigs.fa_assembly.RAST.CDS.1619 and bin39_SPAdes_re-assembly_contigs.fa_assembly.RAST.CDS.1619_mRNA and bin39_SPAdes_re-assembly_contigs.fa_assembly.RAST.CDS.191_mRNA and bin39_SPAdes_re-assembly_contigs.fa_assembly.RAST.CDS.336 and bin39_SPAdes_re-assembly_contigs.fa_assembly.RAST.CDS.1104 and bin39_SPAdes_re-assembly_contigs.fa_assembly.RAST.CDS.1104_mRNA | -
D-Fructose-1,6-bisphosphate 1-phosphohydrolase | H2O + D-fructose-1,6-bisphosphate → Phosphate + D-fructose-6-phosphate | cytosol | 3.1.3.11 | bin39_SPAdes_re-assembly_contigs.fa_assembly.RAST.CDS.1775_mRNA and bin39_SPAdes_re-assembly_contigs.fa_assembly.RAST.CDS.1775 | -

Subsystem: Methane metabolism